AGORA2 Helicobacter pylori CCHI 33: Thiamine metabolism
Organism: Helicobacter pylori CCHI 33
7 reactions and 13 genes.
Reactions are grouped by the subsystem they have in other AGORA2 strains.

1. hydroxyethylthiazole kinase (HETZK), EC 2.7.1.50
   4-Methyl-5-(2-hydroxyethyl)-thiazole + ATP => 4-Methyl-5-(2-phosphoethyl)-thiazole + ADP + H+  (cytoplasm)
   Genes: A608_RS07360 or WP_002206616.1

2. thiamine-phosphate diphosphorylase (TMPPP), EC 2.5.1.3
   2-Methyl-4-amino-5-hydroxymethylpyrimidine diphosphate + 4-Methyl-5-(2-phosphoethyl)-thiazole + H+ => Diphosphate + Thiamin monophosphate  (cytoplasm)
   Genes: A608_RS07350

3. Thiamine-phosphate diphosphorylase (TMPPP_1)
   2-Methyl-4-amino-5-hydroxymethylpyrimidine diphosphate + 4-Methyl-5-[2-(phosphonooxy)ethyl]-1,3-thiazole-2-carboxylate + 2 H+ <=> CO2 + Diphosphate + Thiamin monophosphate  (cytoplasm)
   Genes: 1200325.3.1041_5.peg

4. hydroxymethylpyrimidine kinase (ATP) (HMPK1), EC 2.7.1.49
   4-Amino-5-hydroxymethyl-2-methylpyrimidine + ATP => 4-Amino-2-methyl-5-phosphomethylpyrimidine + ADP + H+  (cytoplasm)
   Genes: A608_RS07355

5. phosphomethylpyrimidine kinase (PMPK), EC 2.7.4.7
   4-Amino-2-methyl-5-phosphomethylpyrimidine + ATP => 2-Methyl-4-amino-5-hydroxymethylpyrimidine diphosphate + ADP  (cytoplasm)
   Genes: 1200325.3.1042_18.peg

6. thiazole phosphate synthesis (THZPSN)
   ATP + L-cysteine + 1-deoxy-D-xylulose 5-phosphate + L-tyrosine => 4-Hydroxy-benzyl alcohol + 4-Methyl-5-(2-phosphoethyl)-thiazole + L-alanine + AMP + CO2 + H2O + H+ + Diphosphate  (cytoplasm)
   Genes: unknown genes and (A608_RS08225 or A608_RS07200) and (A608_RS03855 or A608_RS03850 or A608_RS05430)

7. Thiamin Pyrophosphokinase (Ec 2.7.6.2) (TMDPK)
   ATP + Thiamin => AMP + H+ + Thiamine diphosphate  (cytoplasm)
   Genes: A608_RS09100 or A608_RS09170